A KEGG organism pathway
Organism: Dactylosporangium vinaceum NRRL B-16293 (Prokaryotes > Bacteria > Actinomycetota > Dactylosporangium)
Derived from the reference map by orthology, which does not show that the pathway is active here.

## Genes
Dmats_12675: cellulase family glycosylhydrolase [K01218; EC 3.2.1.78]
Dmats_16915: cellulase family glycosylhydrolase [K01218; EC 3.2.1.78]
Dmats_33895: cellulase family glycosylhydrolase [K01218; EC 3.2.1.78]
Dmats_39785: cellulase family glycosylhydrolase [K01218; EC 3.2.1.78]
Dmats_39810: cellulase family glycosylhydrolase [K01218; EC 3.2.1.78]
Dmats_36065: GTP cyclohydrolase II [K01497; EC 3.5.4.25]
Dmats_15505: glutamate decarboxylase [K01580; EC 4.1.1.15]
Dmats_14740: 3-deoxy-7-phosphoheptulonate synthase [K01626; EC 2.5.1.54]
Dmats_39050: 3-deoxy-7-phosphoheptulonate synthase class II [K01626; EC 2.5.1.54]
Dmats_38510: anthranilate synthase component I [K01657; EC 4.1.3.27]
Dmats_22120: pectate lyase [K01728; EC 4.2.2.2]
Dmats_33670: pectate lyase [K01728; EC 4.2.2.2]
Dmats_03425: AMP-binding protein [K01897; EC 6.2.1.3]
Dmats_06185: AMP-binding protein [K01897; EC 6.2.1.3]
Dmats_12290: AMP-binding protein [K01897; EC 6.2.1.3]
Dmats_17295: long-chain fatty acid--CoA ligase [K01897; EC 6.2.1.3]
Dmats_38560: long-chain fatty acid--CoA ligase [K01897; EC 6.2.1.3]
Dmats_39220: long-chain fatty acid--CoA ligase [K01897; EC 6.2.1.3]
Dmats_20210: branched-chain amino acid ABC transporter permease [K01997]
Dmats_36950: branched-chain amino acid ABC transporter permease [K01998]
secA2 (Dmats_11790): accessory Sec system translocase SecA2 [K03070; EC 7.4.2.8]
secA (Dmats_43030): preprotein translocase subunit SecA [K03070; EC 7.4.2.8]
secG (Dmats_09660): preprotein translocase subunit SecG [K03075]
secY (Dmats_44330): preprotein translocase subunit SecY [K03076]
ffh (Dmats_07795): signal recognition particle protein [K03106; EC 3.6.5.4]
ftsY (Dmats_07770): fused signal recognition particle receptor [K03110]
yajC (Dmats_36910): preprotein translocase subunit YajC [K03210]
Dmats_03665: PhzF family phenazine biosynthesis protein [K06998; EC 5.3.3.17]
Dmats_17615: PhzF family phenazine biosynthesis protein [K06998; EC 5.3.3.17]
ribD (Dmats_36680): bifunctional diaminohydroxyphosphoribosylaminopyrimidine deaminase\/5-amino-6-(5-phosphoribosylamino)uracil reductase RibD [K11752; EC 3.5.4.26, 1.1.1.193]
Dmats_35195: chorismate-binding protein [K13063; EC 2.6.1.86]
Dmats_35165: isochorismatase family protein [K20261; EC 3.3.2.15]

The pathway described above: Quorum sensing - Dactylosporangium vinaceum NRRL B-16293
KEGG pathway dmat02024
Class: Cellular Processes > Cellular community - prokaryotes
